A KEGG organism pathway
Organism: Vibrio cholerae O1 M66-2 (Prokaryotes > Bacteria > other Gammaproteobacteria > Vibrio)
Derived from the reference map by orthology, which does not show that the pathway is active here.

Reactions:
* Trinitrotoluene => 4-Hydroxylamino-2,6-dinitrotoluene. Trinitrotoluene + 2 NADPH + 2 H+ <=> 4-Hydroxylamino-2,6-dinitrotoluene + 2 NADP+ + H2O (R08014, EC 1.-.-.-). Catalysed by nitroreductase / dihydropteridine reductase: VCM66_A0595; N-ethylmaleimide reductase: nemA (VCM66_A0952), VCM66_A0957.
* Trinitrotoluene => 4-Hydroxylamino-2,6-dinitrotoluene. Trinitrotoluene + 2 NADH + 2 H+ <=> 4-Hydroxylamino-2,6-dinitrotoluene + 2 NAD+ + H2O (R08017, EC 1.-.-.-). Catalysed by nitroreductase / dihydropteridine reductase: VCM66_A0595; N-ethylmaleimide reductase: nemA, VCM66_A0957.
* Trinitrotoluene => 2-Hydroxylamino-4,6-dinitrotoluene. Trinitrotoluene + 2 NADH + 2 H+ <=> 2-Hydroxylamino-4,6-dinitrotoluene + 2 NAD+ + H2O (R08042, EC 1.-.-.-). Catalysed by nitroreductase / dihydropteridine reductase: VCM66_A0595; N-ethylmaleimide reductase: nemA, VCM66_A0957.

This pathway is Nitrotoluene degradation - Vibrio cholerae O1 M66-2.
KEGG pathway vcm00633
Class: Metabolism > Xenobiotics biodegradation and metabolism
